Transport, extracellular in Bacillus massiliosenegalensis JC6
Subsystem of EMBL GEMs Bacillus massiliosenegalensis JC6, a genome-scale metabolic model of Bacillus massiliosenegalensis JC6. It holds 37 reactions and 31 genes.
The model file names no subsystems; reactions are grouped by the subsystem or pathway that their identifiers have in BiGG, VMH, KEGG or MetaCyc, so a group may be only a fragment of its pathway.

reaction | equation | compartment | EC | gene rule | PMID
ABUTt2r: 4 aminobutyrate reversible transport in via proton symport | 4-Aminobutanoate [extracellular space] + H+ [extracellular space] <=> 4-Aminobutanoate [cytosol] + H+ [cytosol] | several | - | WP_019155809.1 | -
ACACt2: Acetoacetate transport via proton symport | Acetoacetate [extracellular space] + H+ [extracellular space] <=> Acetoacetate [cytosol] + H+ [cytosol] | several | - | - | -
ACALDt: Acetaldehyde reversible transport | Acetaldehyde [extracellular space] <=> Acetaldehyde [cytosol] | several | - | none (spontaneous) | -
ALAt2r: L alanine reversible transport via proton symport | L-Alanine [extracellular space] + H+ [extracellular space] <=> L-Alanine [cytosol] + H+ [cytosol] | several | - | WP_019155736.1 or WP_019156754.1 | -
ARAB_Dt: D arabinose reversible transport | D Arabinose [extracellular space] <=> D Arabinose [cytosol] | several | - | - | -
BZt: Benzoate transport (diffusion) | Benzoate [extracellular space] <=> Benzoate [cytosol] | several | - | none (spontaneous) | -
CADVt: Lysine/Cadaverine antiporter | 1,5-Diaminopentane [cytosol] + H+ [extracellular space] + L-Lysine [extracellular space] => H+ [cytosol] + L-Lysine [cytosol] + 1,5-Diaminopentane [extracellular space] | several | - | - | -
CO2t: CO2 transporter via diffusion | CO2 [extracellular space] <=> CO2 [cytosol] | several | - | none (spontaneous) | -
DCYTt2: Deoxycytidine transport in via proton symport | Deoxycytidine [extracellular space] + H+ [extracellular space] => Deoxycytidine [cytosol] + H+ [cytosol] | several | - | WP_019155823.1 | -
D_LACt2: D lactate transport via proton symport | H+ [extracellular space] + D-Lactate [extracellular space] <=> H+ [cytosol] + D-Lactate [cytosol] | several | - | WP_019156067.1 | -
DRIBabc: Deoxyribose transport via ABC system | ATP [cytosol] + H2O [cytosol] + Deoxyribose [extracellular space] => ADP [cytosol] + H+ [cytosol] + Phosphate [cytosol] + Deoxyribose [cytosol] | several | - | - | -
ETHAt: Ethanolamine transport via diffusion  extracellular | Ethanolamine [extracellular space] <=> Ethanolamine [cytosol] | several | - | - | -
GLCt2: D-glucose transport in via proton symport | D-Glucose [extracellular space] + H+ [extracellular space] => D-Glucose [cytosol] + H+ [cytosol] | several | - | WP_019153774.1 | -
GLYCLTt2r: Glycolate transport via proton symport, reversible | Glycolate [extracellular space] + H+ [extracellular space] <=> Glycolate [cytosol] + H+ [cytosol] | several | - | WP_019153031.1 | -
GLYCt: Glycerol transport via channel | Glycerol [cytosol] <=> Glycerol [extracellular space] | several | - | WP_019153404.1 or WP_019154181.1 | -
GUAt2r: Guanine reversible transport via proton symport | Guanine [extracellular space] + H+ [extracellular space] => Guanine [cytosol] + H+ [cytosol] | several | - | WP_019153430.1 or WP_019156965.1 | -
H2Ot: H2O transport via diffusion | H2O [extracellular space] <=> H2O [cytosol] | several | - | none (spontaneous) | -
H2St | Hydrogen sulfide [extracellular space] <=> Hydrogen sulfide [cytosol] | several | - | none (spontaneous) | -
HXANt2r: Hypoxanthine reversible transport via proton symport | H+ [extracellular space] + Hypoxanthine [extracellular space] => H+ [cytosol] + Hypoxanthine [cytosol] | several | - | WP_019153430.1 or WP_019156965.1 | -
Kt2r: Potassium reversible transport  via proton symport | H+ [extracellular space] + Potassium [extracellular space] => H+ [cytosol] + Potassium [cytosol] | several | - | WP_034658504.1 or (WP_019153036.1 and WP_034658504.1) | -
L_LACt2r: L lactate reversible transport via proton symport | H+ [extracellular space] + L-Lactate [extracellular space] <=> H+ [cytosol] + L-Lactate [cytosol] | several | - | WP_019153031.1 | -
MANt2: D mannose transport in via proton symport | H+ [extracellular space] + D-Mannose [extracellular space] => H+ [cytosol] + D-Mannose [cytosol] | several | - | WP_019153774.1 | -
NACt: Nicotinic acid transport | Nicotinate [extracellular space] => Nicotinate [cytosol] | several | - | - | -
NAt3_1: Sodium proton antiporter  HNA is 11 | Sodium [cytosol] + H+ [extracellular space] => H+ [cytosol] + Sodium [extracellular space] | several | - | WP_019153044.1 or WP_019153215.1 or WP_019156132.1 or WP_019156133.1 or WP_019156134.1 or WP_019156135.1 or WP_019156136.1 or WP_019156137.1 or WP_019156184.1 or WP_019156424.1 | -
NAt3_15: Sodium proton antiporter (H:NA is 1.5) | 2 Sodium [cytosol] + 3 H+ [extracellular space] => 3 H+ [cytosol] + 2 Sodium [extracellular space] | several | - | WP_019156143.1 | -
NH4t: Ammonia reversible transport | Ammonium [extracellular space] <=> Ammonium [cytosol] | several | - | WP_019153056.1 (can also be spontaneous) | -
O2t: O2 transport  diffusion | O2 [extracellular space] <=> O2 [cytosol] | several | - | none (spontaneous) | -
PNTOt4: Pantothenate sodium symporter | Sodium [extracellular space] + (R)-Pantothenate [extracellular space] <=> Sodium [cytosol] + (R)-Pantothenate [cytosol] | several | - | WP_019155278.1 | -
PROt2r: L proline reversible transport via proton symport | H+ [extracellular space] + L-Proline [extracellular space] <=> H+ [cytosol] + L-Proline [cytosol] | several | - | WP_019155500.1 | -
PROt4: Na+/Proline-L symporter | Sodium [extracellular space] + L-Proline [extracellular space] => Sodium [cytosol] + L-Proline [cytosol] | several | - | WP_019155500.1 | -
SO4t4_2: SO4t4 2 | 2 Sodium [extracellular space] + Sulfate [extracellular space] => 2 Sodium [cytosol] + Sulfate [cytosol] | several | - | WP_026073323.1 | -
SPMDt3: Spermidine transport out via proton antiport | Spermidine [cytosol] + H+ [extracellular space] => H+ [cytosol] + Spermidine [extracellular space] | several | - | WP_019156534.1 | -
SUCCt2r: Succinate transport via proton symport | H+ [extracellular space] + Succinate [extracellular space] <=> H+ [cytosol] + Succinate [cytosol] | several | - | WP_019153746.1 | -
THMt2: Thiamine transport in via proton symport | H+ [extracellular space] + Thiamin [extracellular space] => H+ [cytosol] + Thiamin [cytosol] | several | - | - | -
URIt2: Uridine transport in via proton symport | H+ [extracellular space] + Uridine [extracellular space] => H+ [cytosol] + Uridine [cytosol] | several | - | WP_019155823.1 | -
AKGMAL: Alpha ketoglutaratemalate transporter | 2-Oxoglutarate [cytosol] + L-Malate [extracellular space] <=> L-Malate [cytosol] + 2-Oxoglutarate [extracellular space] | several | - | WP_019156368.1 | -
AKGt2r: 2 oxoglutarate reversible transport via symport | 2-Oxoglutarate [extracellular space] + H+ [extracellular space] <=> 2-Oxoglutarate [cytosol] + H+ [cytosol] | several | - | WP_019153746.1 | -